AGORA2 Escherichia coli 95 0941: Vitamin B2 metabolism
Organism: Escherichia coli 95 0941
14 reactions and 18 genes.

1. 3,4-Dihydroxy-2-butanone-4-phosphate synthase (DB4PS), EC 4.1.99.12
   D-ribulose 5-phosphate(2-) → 3,4-dihydroxy-2-butanone 4-phosphate + Formate + H+  (cytosol)
   Genes: 869674.3.4333_6.peg
   MetaNetX MNXR26412

2. riboflavin synthase (RBFSa), EC 2.5.1.9
   4-(1-D-Ribitylamino)-5-aminouracil + 3,4-dihydroxy-2-butanone 4-phosphate → 6,7-Dimethyl-8-(1-D-ribityl)lumazine + 2 H2O + phosphate  (cytosol)
   Genes: 869674.3.1652_8.peg
   MetaNetX MNXR82301

3. riboflavin synthase (RBFSb), EC 2.5.1.9
   2 6,7-Dimethyl-8-(1-D-ribityl)lumazine → 4-(1-D-Ribitylamino)-5-aminouracil + Riboflavin  (cytosol)
   Genes: 869674.3.2939_10.peg
   MetaNetX MNXR84099

4. Riboflavin Kinase (RBFK), EC 2.7.1.26
   ATP + Riboflavin → ADP + FMN + H+  (cytosol)
   Genes: 869674.3.1206_19_17.peg
   KEGG R00549; MetaNetX MNXR103429

5. FMN Adenylyltransferase (FMNAT), EC 2.7.7.2
   ATP + FMN + H+ → FAD + Diphosphate  (cytosol)
   Genes: 869674.3.1206_19_17.peg
   Rhea 17240; KEGG R00161; MetaNetX MNXR95501

6. FMN reductase (FMNRx), EC 1.5.1.29
   FMN + H+ + NADH → Reduced FMN + NAD+  (cytosol)
   Genes: WP_001028095.1 or EC950941_RS0111235
   MetaNetX MNXR69003

7. diaminohydroxyphosphoribosylaminopryrimidine deaminase (25drapp) (DHPPDA2), EC 3.5.4.26
   2,5-Diamino-6-(ribosylamino)-4-(3H)-pyrimidinone 5-phosphate + H2O + H+ → 5-Amino-6-(5-phosphoribosylamino)uracil + Ammonium  (cytosol)
   Genes: 869674.3.1651_2_5.peg

8. 5-amino-6-(5-phosphoribosylamino)uracil reductase (APRAUR), EC 1.1.1.193
   5-Amino-6-(5-phosphoribosylamino)uracil + H+ + NADPH → 5-Amino-6-(5-phosphoribitylamino)uracil + NADP+  (cytosol)
   Genes: 869674.3.1651_2_5.peg
   MetaNetX MNXR745

9. pyrimidine phosphatase (PMDPHT), EC 3.1.3.-
   5-Amino-6-(5-phosphoribitylamino)uracil + H2O → 4-(1-D-Ribitylamino)-5-aminouracil + phosphate  (cytosol)
   Genes: WP_001299673.1
   MetaNetX MNXR4352

10. Ferroxidase (FERO), EC 1.16.3.1
   4 Fe2+ + 4 H+ + O2 → 4 Fe3+ + 2 H2O  (cytosol)
   Genes: EC950941_RS0110390
   MetaNetX MNXR2250

11. GTP cyclohydrolase II (GTPCII), EC 3.5.4.25
   GTP + 3 H2O → 2,5-Diamino-6-hydroxy-4-(5-phosphoribosylamino)-pyrimidine + Formate + 2 H+ + Diphosphate  (cytosol)
   Genes: 869674.3.2529.peg
   MetaNetX MNXR2835

12. diaminohydroxyphosphoribosylaminopyrimidine deaminase (DHPPDA), EC 3.5.4.26
   2,5-Diamino-6-hydroxy-4-(5-phosphoribosylamino)-pyrimidine + H2O + H+ → 5-Amino-6-(5-phosphoribosylamino)uracil + Ammonium  (cytosol)
   Genes: (EC950941_RS0108455 and EC950941_RS0108455) or (EC950941_RS0120865 or WP_001295158.1)
   MetaNetX MNXR82287

13. GTP diphosphokinase (GTPDPK), EC 2.7.6.5
   ATP + GTP → AMP + Guanosine 3-diphosphate 5-triphosphate + H+  (cytosol)
   Genes: EC950941_RS0120240 or EC950941_RS0102080 or WP_000226815.1
   MetaNetX MNXR69192

14. 5-Nucleotidase (dTMP) (NTD5_a), EC 3.1.3.35, 3.1.3.5, 3.1.3.89
   H2O + NMN → phosphate + N-Ribosylnicotinamide  (cytosol)
   Genes: EC950941_RS0108800 or EC950941_RS0104370
   MetaNetX MNXR15016